Rectum.out.p_ctg.gfa.seq.fa.len.linear.fa.bin.721 (ParkinsonLab/ChickenGIT_modeling): photorespiration II
Organism: an organism or community that the file does not name
3 reactions and 1 gene.

1. 2-Phospho-D-glycerate 2,3-phosphomutase (rxn01106_c0), EC 5.4.2.12
   2-Phospho-D-glycerate <-> 3-Phosphoglycerate  (cytosol)
   Genes: sequence_3_384211_385707
   KEGG R01518; MetaNetX MNXR102547

2. 5,10-Methylenetetrahydrofolate:glycine hydroxymethyltransferase (rxn00692_c0), EC 2.1.2.1
   H2O + Glycine + 5-10-Methylenetetrahydrofolate <-> L-Serine + Tetrahydrofolate  (cytosol)
   KEGG R00945; MetaNetX MNXR100142

3. 5,10-methylenetetrahydromethanopterin:glycine hydroxymethyltransferase (rxn15964_c0), EC 2.1.2.1
   L-Serine + H4MPT -> H2O + Glycine + 5,10-Methylenetetrahydromethanopterin  (cytosol) Closed in the default model.